GLYCOSPHINGOLIPID METABOLISM in an organism or community that the file does not name
Subsystem of reduced_model_S16 (LewisLabUCSD/iCHO3K), a genome-scale metabolic model of an organism or community that the file does not name. It holds 45 reactions and 61 genes.

reaction | equation | compartment | EC | gene rule | PMID
PCOREM3terg: pcorem3 transport | (galnac)1 (glcnac)1 (man)1 (ser/thr)1-Phosphate [endoplasmic reticulum] → (galnac)1 (glcnac)1 (man)1 (ser/thr)1-Phosphate [Golgi apparatus] | several | - | Sar1b or (Sar1a and Sec13 and Sec31a) or (Sec31b and Sec23a) or (Sec23b and Sec24c) or Sec24a or Sec24b or Sec24d | -
POCDPRBTLTg: protein-O-mannose CDP-ribitoltransferase | (galnac)1 (glcnac)1 (man)1 (ser/thr)1-Phosphate + cdp-ribitol → rbtlpgalnmser + CDP | Golgi apparatus | - | Fktn | -
POCDPRBTLT2g: protein-O-mannose CDP-ribitoltransferase | cdp-ribitol + rbtlpgalnmser → CDP + rbtlprbtlpgalnmser | Golgi apparatus | - | LOC113837384 | -
POXYLTg: UDP-D-Xylose:Ribitol-5-Phosphate Beta1,4-Xylosyltransferase | udp-d-xylose + rbtlprbtlpgalnmser → udp c9h11n2o12p2 + xylrbtlprbtlpgalnmser | Golgi apparatus | - | Rxylt1 | -
POGLCNACTg: UDP-GlcNAc:BetaGal Beta-1,3-N-Acetylglucosaminyltransferase | udp-n-acetyl-d-glucosamine + xylrbtlprbtlpgalnmser → udp c9h11n2o12p2 + nxylrbtlprbtlpgalnmser | Golgi apparatus | - | B3gnt2 or B3gnt4 or B3gnt3 | -
LARGEg: LARGE Xylosyl- And Glucuronyltransferase | nxylrbtlprbtlpgalnmser + udp-d-xylose → udp c9h11n2o12p2 + alpha dystroglycan | Golgi apparatus | - | Large1 or Large2 | -
HMR_0792: Galactosylceramide Sulfotransferase | d-galactosyl-n-acylsphingosine + 3'-phosphoadenosine 5'-phosphosulfate; (2r,3s,4r,5r)-5-(6-amino-9h-purin-9-yl)-4-hydroxy-2-({[(sulfonatooxy)phosphinato]oxy}methyl)oxolan-3-yl phosphate → H+ + sulfatide galactocerebroside + adenosine 3',5'-bismonophosphate | lysosome | - | Gal3st1 | -
HMR_0793: Galactosylceramidase | h2o + d-galactosyl-n-acylsphingosine → d-glucose + n-acylsphingosine | lysosome | - | Galc | -
HMR_0817: Beta-Galactoside Alpha-2, 3-Sialyltransferase | cmp-n-acetylneuraminate + gibberellin a1(1-) → H+ + cmp c9h12n3o8p + gm1b | cytosol | - | LOC113830741 or St3gal4 or St3gal2 | -
HMR_0823: HMR 0823 | cmp-n-acetylneuraminate + gm1b → H+ + cmp c9h12n3o8p + n-acetylneuraminosyl-d-galactosyl-n-acetyl-d-galactosaminyl-(n-acetylneuraminosyl)-d-galactosyl-d-glucosylceramide dianion | cytosol | - | St6galnac5 or St6galnac4 or St6galnac6 or St6galnac3 | -
HMR_0819: Beta-Galactosidase | h2o + gibberellin a1(1-) → d-galactose + gibberellin a2 | cytosol | - | Lct or Glb1l or Glb1 | -
HMR_0849: Lactosylceramide Alpha-2, 3-Sialyltransferase | cmp-n-acetylneuraminate + gibberellin a2 → H+ + cmp c9h12n3o8p + n-acetyl-beta-d-galactosaminyl-(1->4)-[alpha-n-acetylneuraminosyl-(2->3)]-beta-d-galactosyl-beta-d-glucosyl-(1<->1)-ceramide anion | cytosol | - | LOC113836690 or St3gal5 | -
HMR_0828: Beta-N-Acetylhexosaminidase | h2o + n-acetyl-beta-d-galactosaminyl-(1->4)-[alpha-n-acetylneuraminosyl-(2->3)]-beta-d-galactosyl-beta-d-glucosyl-(1<->1)-ceramide anion → n-acetyl-d-galactosamine + alpha-n-acetylneuraminosyl-(2->3)-beta-d-galactosyl-(1->4)-beta-d-glucosylceramide(1-); gm3 | cytosol | - | LOC100756663 or LOC100756951 or LOC100766960 or Hexd or Hexa | -
HMR_0825: Exo-Alpha-Sialidase | h2o + alpha-n-acetylneuraminosyl-(2->3)-beta-d-galactosyl-(1->4)-beta-d-glucosylceramide(1-); gm3 → n-acetylneuraminate + galactosyl glucosyl ceramide | cytosol | - | Neu2 or Neu3 or Neu4 or Neu1 | -
GapFill-R04018 | n-acetylneuraminate + d-galactosyl-n-acylsphingosine ⇌ h2o + gm4-pool | cytosol | - | Neu3 or Neu2 or Neu1 or Neu4 | -
HMR_0824: Lactosylceramide Alpha-2, 3-Sialyltransferase | cmp-n-acetylneuraminate + galactosyl glucosyl ceramide → H+ + cmp c9h12n3o8p + alpha-n-acetylneuraminosyl-(2->3)-beta-d-galactosyl-(1->4)-beta-d-glucosylceramide(1-); gm3 | cytosol | - | St3gal5 | -
HMR_0827: (N-Acetylneuraminyl)-Galactosylglucosylceramide N-Acetylgalactosaminyltransferase | udp-n-acetyl-d-galactosamine + alpha-n-acetylneuraminosyl-(2->3)-beta-d-galactosyl-(1->4)-beta-d-glucosylceramide(1-); gm3 → H+ + udp c9h11n2o12p2 + n-acetyl-beta-d-galactosaminyl-(1->4)-[alpha-n-acetylneuraminosyl-(2->3)]-beta-d-galactosyl-beta-d-glucosyl-(1<->1)-ceramide anion | cytosol | - | B4galnt1 | -
HMR_0851: Alpha-N-Acetylneuraminate Alpha-2, 8-Sialyltransferase | cmp-n-acetylneuraminate + n-acetyl-beta-d-galactosaminyl-(1->4)-[alpha-n-acetylneuraminosyl-(2->3)]-beta-d-galactosyl-beta-d-glucosyl-(1<->1)-ceramide anion → H+ + cmp c9h12n3o8p + gd2 | cytosol | - | St8sia1 | -
HMR_0843: Ganglioside Galactosyltransferase | udpgalactose + gd2 → H+ + udp c9h11n2o12p2 + gd1b | cytosol | - | B3galt4 or B3galt4 | -
HMR_0844: Beta-Galactoside Alpha-2, 3-Sialyltransferase | cmp-n-acetylneuraminate + gd1b → H+ + cmp c9h12n3o8p + gt1b | cytosol | - | LOC113830741 or St3gal4 or St3gal2 | -
HMR_0846: HMR 0846 | cmp-n-acetylneuraminate + gt1b → H+ + cmp c9h12n3o8p + gq1b | cytosol | - | St8sia5 | -
HMR_0847: Exo-Alpha-Sialidase | h2o + gq1b → n-acetylneuraminate + gt1b | cytosol | - | Neu2 or Neu3 or Neu1 | -
HMR_0848: HMR 0848 | cmp-n-acetylneuraminate + gt1b → H+ + cmp c9h12n3o8p + gq1balpha | cytosol | - | St6galnac6 | -
HMR_0841: Alpha-N-Acetylneuraminate Alpha-2, 8-Sialyltransferase | cmp-n-acetylneuraminate + alpha-n-acetylneuraminosyl-(2->3)-beta-d-galactosyl-(1->4)-beta-d-glucosylceramide(1-); gm3 → H+ + cmp c9h12n3o8p + gd3 | cytosol | - | St8sia1 | -
HMR_0855: Alpha-N-Acetylneuraminate Alpha-2, 8-Sialyltransferase | cmp-n-acetylneuraminate + gd3 → H+ + cmp c9h12n3o8p + gt3 | cytosol | - | St8sia5 or St8sia1 | -
HMR_0859: Lactosylceramide 1, 3-N-Acetyl-Beta-D-Glucosaminyltransferase | udp-n-acetyl-d-glucosamine + galactosyl glucosyl ceramide → H+ + udp c9h11n2o12p2 + lactotriaosylceramide | cytosol | - | B3gnt5 | -
HMR_0875: HMR 0875 | udpgalactose + lactotriaosylceramide → H+ + udp c9h11n2o12p2 + paragloboside | cytosol | - | B4galt1 or B4galt2 or B4galt4 or B4galt3 | -
HMR_0889: N-Acetyllactosaminide Beta-1, 3-N-Acetylglucosaminyltransferase | udp-n-acetyl-d-glucosamine + paragloboside → H+ + udp c9h11n2o12p2 + nlc5cer | cytosol | - | B3gnt2 or B4gat1 or B3gnt4 or B3gnt3 | -
HMR_0890: HMR 0890 | udpgalactose + nlc5cer → H+ + udp c9h11n2o12p2 + nLc6Cer | cytosol | - | B4galt1 or B4galt2 or B4galt4 or B4galt3 | -
HMR_0898 | gdp-l-fucose + nLc6Cer → H+ + gdp c10h12n5o11p2 + vi2fuc-nlc6 | cytosol | - | Fut1 or LOC113836307 | -
HMR_0901: Fucosylgalactoside 3-Alpha-Galactosyltransferase | udpgalactose + vi2fuc-nlc6 → H+ + udp c9h11n2o12p2 + (gal)4 (glc)1 (glcnac)2 (lfuc)1 (cer)1 (14) | cytosol | - | Abo or Abo | -
HMR_0820: Lactosylceramide Alpha-2, 3-Sialyltransferase | cmp-n-acetylneuraminate + gibberellin a1(1-) → H+ + cmp c9h12n3o8p + ganglioside gm1 | cytosol | - | St3gal5 | -
HMR_0830: Beta-Galactosidase | h2o + ganglioside gm1 → d-galactose + n-acetyl-beta-d-galactosaminyl-(1->4)-[alpha-n-acetylneuraminosyl-(2->3)]-beta-d-galactosyl-beta-d-glucosyl-(1<->1)-ceramide anion | cytosol | - | Lct or Glb1l or Glb1 | -
HMR_0837: Beta-Galactoside Alpha-2, 3-Sialyltransferase | cmp-n-acetylneuraminate + ganglioside gm1 → H+ + cmp c9h12n3o8p + n-acetylneuraminosyl-d-galactosyl-n-acetyl-d-galactosaminyl-(n-acetylneuraminosyl)-d-galactosyl-d-glucosylceramide dianion | cytosol | - | LOC113830741 or St3gal4 or St3gal2 | -
RE2677C: RE2677 | n-acylsphingosine + udpgalactose → H+ + udp c9h11n2o12p2 + d-galactosyl-n-acylsphingosine | cytosol | - | - | -
RE2677G: RE2677 | udpgalactose + n-acylsphingosine → H+ + udp c9h11n2o12p2 + d-galactosyl-n-acylsphingosine | Golgi apparatus | - | LOC100757466 | -
HMR_0803: Alpha-Galactosidase | h2o + trihexosyl ceramide → d-galactose + galactosyl glucosyl ceramide | cytosol | - | Gla | -
HMR_0805: Globotriaosylceramide 3-Beta-N-Acetylgalactosaminyltransferase | trihexosyl ceramide + udp-n-acetyl-d-galactosamine → H+ + udp c9h11n2o12p2 + globoside | cytosol | - | B3galnt1 | -
HMR_0807: Beta-N-Acetylhexosaminidase | h2o + globoside → n-acetyl-d-galactosamine + trihexosyl ceramide | cytosol | - | LOC100756663 or LOC100756951 or LOC100766960 or Hexd or Hexa | -
HMR_0810: Globoside Alpha-N-Acetylgalactosaminyltransferase | globoside + udp-n-acetyl-d-galactosamine → H+ + udp c9h11n2o12p2 + n-acetyl-d-galactosaminyl-n-acetyl-d-galactosaminyl-1,3-d-galactosyl-1,4-d-galactosyl-1,4-d-glucosylceramide | cytosol | - | Gbgt1 | -
HMR_0811: Alpha-N-Acetylgalactosaminidase | h2o + n-acetyl-d-galactosaminyl-n-acetyl-d-galactosaminyl-1,3-d-galactosyl-1,4-d-galactosyl-1,4-d-glucosylceramide → n-acetyl-d-galactosamine + globoside | cytosol | - | Naga | -
HMR_0806: Globotriaosylceramide 3-Beta-N-Acetylgalactosaminyltransferase | udp-n-acetyl-d-galactosamine + trihexosyl ceramide → H+ + udp c9h11n2o12p2 + globoside | lysosome | - | B3galnt1 | -
HMR_0808: Beta-N-Acetylhexosaminidase | h2o + globoside → n-acetyl-d-galactosamine + trihexosyl ceramide | lysosome | - | LOC100756663 or LOC100756951 or LOC100766960 or Hexd or Hexa | -
HMR_0835: HMR 0835 | gm2a + n-acetyl-beta-d-galactosaminyl-(1->4)-[alpha-n-acetylneuraminosyl-(2->3)]-beta-d-galactosyl-beta-d-glucosyl-(1<->1)-ceramide anion → gm2a:gm2-ganglioside | lysosome | - | Gm2a | -
HMR_0836: Beta-N-Acetylhexosaminidase | h2o + gm2a:gm2-ganglioside → gm2a + n-acetyl-d-galactosamine + alpha-n-acetylneuraminosyl-(2->3)-beta-d-galactosyl-(1->4)-beta-d-glucosylceramide(1-); gm3 | lysosome | - | LOC100756663 or LOC100756951 or LOC100766960 or Hexd or Hexa | -

Genes: Large1, Large2, Sar1b, Sar1a, Sec13, Sec31a, Sec31b, Sec23a, Sec23b, Sec24c, Sec24a, Sec24b, Sec24d, LOC113837384, Fktn, B3gnt2, B3gnt4, B3gnt3, Rxylt1, Neu3, Neu2, Neu1, Neu4, Gal3st1, Galc, Gla, B3galnt1, LOC100756663, LOC100756951, LOC100766960, Hexd, Hexa, Gbgt1, Naga, LOC113830741, St3gal4, St3gal2, Lct, Glb1l, Glb1, St3gal5, St6galnac5, St6galnac4, St6galnac6, St6galnac3, B4galnt1, Gm2a, St8sia1, B3galt4, St8sia5, LOC113836690, B3gnt5, B4galt1, B4galt2, B4galt4, B4galt3, B4gat1, Fut1, LOC113836307, Abo, LOC100757466